SRR22360828_bin.6 (ParkinsonLab/Chicken_microbiome): Exchange and demand reactions
Organism: an organism or community that the file does not name
127 reactions.

Boundary reactions, extracellular space, both ways: Phosphate; L-Glutamate; L-Lysine; L-Arginine; Choline; Galactose; L-Histidine; L-Proline; Co2+; Xylose; L-Valine; L-Threonine; L-Arabinose; Thiamin; fe3; Na+; Riboflavin; L-Cysteine; Fe2+; K+; L-Alanine; L-Asparagine; Cl-; Myristic acid; Palmitate; hexadecenoate; ocdca; octadecenoate; Mg; L-Serine; D-Mannose; Stachyose; Folate; Urea; Ca2+; Mn2+; Zn2+; Cu2+; L-Methionine; L-Tryptophan; L-Isoleucine; L-Leucine; L-Phenylalanine; L-Tyrosine; Glycine; PAN; Sulfate; Sucrose; Maltohexaose; Maltooctaose; N-Acetyl-D-glucosamine; N-Acetyl-beta-D-glucosaminyl-1,6-(N-acetyl-beta-D-glucosaminyl-1,3)- N-acetyl-D-galactosaminyl-R; N-Acetyl-beta-D-glucosaminyl-1,3-N-acetyl-D-galactosaminyl-R.
Boundary reactions, extracellular space, leaves the system: D-Glucose; L-Aspartate; L-Glutamine; Ornithine; Putrescine; Maltose; Spermidine; BET; H+; Cytidine; Guanosine; L-Malate; Inosine; Adenosine; Fumarate; L-Inositol; Molybdate; Succinate; Xanthosine; Deoxyguanosine; Decanoate; ddca; tetradecenoate; Hexanoate; octanoate; Maltotetraose; D-Arabinose; Maltoheptaose; TRHL; Maltodextrin; (5beta,7alpha,12alpha)-7,12-dihydroxy-3-oxocholan-24-oate; (3beta,5beta,7alpha,12alpha)-3,7,12-trihydroxycholan-24-oate; H2O; NH3; CO2; O2; 5-Methylthio-D-ribose; Acetate; Propionate; (R)-1,2-Propanediol; 1,2-Propanediol; Acetaldehyde; HCN; DMSO; Methyl sulfide; Ethanol; Formaldehyde; D-Glyceraldehyde; H2O2; H2S; H2; indol; Nitrous oxide; NO; Propanal; (CH3)3NO; MTTL; Methane; CO; Methanol; N2; hn; n-Butanol; Acetone; 1,3-Propanediol; D-Fructose; Citrate; Glycolaldehyde; Pyruvate; Heme; Cholate; Xylan-b-1-4-e0.
Boundary reactions, cytosol, leaves the system: p-Cresol; Biomass.